Cardiolipin Biosynthesis CL(i-13:0/14:0/14:0/18:0) (SMP0231269, PW233011)

Organism: Homo sapiens
Category: Metabolite Pathway / Metabolic

Reactions among these elements:
1. Dihydroxyacetone phosphate + NADH => Glycerol 3-phosphate + NAD; catalysed by Glycerol-3-phosphate dehydrogenase [NAD(+)], cytoplasmic (GPD1)
2. Isotridecanoyl-CoA + Glycerol 3-phosphate => Coenzyme A + LysoPA(i-13:0/0:0); catalysed by Glycerol-3-phosphate acyltransferase (GPAM)

Proteins:
Glycerol-3-phosphate dehydrogenase [NAD(+)], cytoplasmic (GPD1, P21695); 1-Acyl-sn-glycerol-3-phosphate acyltransferase epsilon (AGPAT5, Q9NUQ2); Phosphatidate cytidylyltransferase 2 (CDS2, O95674); CDP-diacylglycerol--glycerol-3-phosphate 3-phosphatidyltransferase, mitochondrial (PGS1, Q32NB8); Phosphatidylglycerophosphatase and protein-tyrosine phosphatase 1 (PTPMT1, Q8WUK0); Cardiolipin synthase (CRLS1, Q9UJA2); Glycerol-3-phosphate acyltransferase

Genes in the diagram:
GPAM

Metabolites:
CDP-DG(14:0/18:0); Coenzyme A; Cytidine monophosphate; Cytidine triphosphate; Dihydroxyacetone phosphate; Glycerol 3-phosphate; Hydrogen Ion; Isotridecanoyl-CoA; LysoPA(i-13:0/0:0); NAD; NADH; PG(16:0/16:0); Phosphate; Pyrophosphate; Tetradecanoyl-CoA ; Water

Summary:
Cardiolipin (CL) is an important component of the inner mitochondrial membrane where it constitutes about 20% of the total lipid composition. It is essential for the optimal function of numerous enzymes that are involved in mitochondrial energy metabolism (Wikipedia). Cardiolipin biosynthesis occurs mainly in the mitochondria, but there also exists an alternative synthesis route for CDP-diacylglycerol that takes place in the endoplasmic reticulum. This second route may supplement this pathway. All membrane-localized enzymes are coloured dark green in the image. First, dihydroxyacetone phosphate (or glycerone phosphate) from glycolysis is used by the cytosolic enzyme glycerol-3-phosphate dehydrogenase [NAD(+)] to synthesize sn-glycerol 3-phosphate. Second, the mitochondrial outer membrane enzyme glycerol-3-phosphate acyltransferase esterifies an acyl-group to the sn-1 position of sn-glycerol 3-phosphate to form 1-acyl-sn-glycerol 3-phosphate (lysophosphatidic acid or LPA). Third, the enzyme 1-acyl-sn-glycerol-3-phosphate acyltransferase converts LPA into phosphatidic acid (PA or 1,2-diacyl-sn-glycerol 3-phosphate) by esterifying an acyl-group to the sn-2 position of the glycerol backbone. PA is then transferred to the inner mitochondrial membrane to continue cardiolipin synthesis. Fourth, magnesium-dependent phosphatidate cytidylyltransferase catalyzes the conversion of PA into CDP-diacylglycerol. Fifth, CDP-diacylglycerol--glycerol-3-phosphate 3-phosphatidyltransferase synthesizes phosphatidylglycerophosphate (PGP). Sixth, phosphatidylglycerophosphatase and protein-tyrosine phosphatase dephosphorylates PGP to form phosphatidylglycerol (PG). Last, cardiolipin synthase catalyzes the synthesis of cardiolipin by transferring a phosphatidyl group from a second CDP-diacylglycerol to PG. It requires a divalent metal cation cofactor.

References:
PMID 16678169, PMID 21173190, PMID 22409430, PMID 18238778, PMID 24549054, PMID 7772607, PMID 14702039, PMID 17974005